AGORA2 Klebsiella sp M5al: Starch and sucrose metabolism
Organism: Klebsiella sp M5al
22 reactions and 23 genes.
Reactions are grouped by the subsystem they have in other AGORA2 strains.

1. 1,4-beta-D-Glucan glucohydrolase (BGLA), EC 3.2.1.21
   cellobiose + H2O → 2 D-glucose  (cytoplasm)
   Genes: Klebsiella_sp_M5al__.RAST.CDS.4475 or Klebsiella_sp_M5al__.RAST.CDS.1427 or Klebsiella_sp_M5al__.RAST.CDS.3541 or Klebsiella_sp_M5al__.RAST.CDS.4668 or Klebsiella_sp_M5al__.RAST.CDS.3271 or Klebsiella_sp_M5al__.RAST.CDS.2336
   MetaNetX MNXR6106

2. beta-glucosidase (methyl-alpha-D-glucoside) (MADGBG), EC 3.2.1.21
   H2O + alpha-Methyl-D-glucoside ⇌ D-glucose + methanol  (cytoplasm)
   Genes: Klebsiella_sp_M5al__.RAST.CDS.1427 or Klebsiella_sp_M5al__.RAST.CDS.4475 or Klebsiella_sp_M5al__.RAST.CDS.4668 or Klebsiella_sp_M5al__.RAST.CDS.3271 or Klebsiella_sp_M5al__.RAST.CDS.3541 or Klebsiella_sp_M5al__.RAST.CDS.2336
   MetaNetX MNXR94312

3. beta-glucosidase (MBDGBG), EC 3.2.1.21
   H2O + beta-Methylglucoside ⇌ D-glucose + methanol  (cytoplasm)
   Genes: Klebsiella_sp_M5al__.RAST.CDS.3541 or Klebsiella_sp_M5al__.RAST.CDS.4668 or Klebsiella_sp_M5al__.RAST.CDS.2336 or Klebsiella_sp_M5al__.RAST.CDS.3271 or Klebsiella_sp_M5al__.RAST.CDS.1427 or Klebsiella_sp_M5al__.RAST.CDS.4475
   MetaNetX MNXR94313

4. beta-fructofuranosidase (FFSD), EC 3.2.1.26
   H2O + Sucrose 6-phosphate → D-Fructose + D-Glucose 6-phosphate  (cytoplasm)
   MetaNetX MNXR82862

5. alpha,alpha-trehalose-phosphate synthase (UDP-forming) (TRE6PS), EC 2.4.1.15
   D-Glucose 6-phosphate + UDPglucose → H+ + alpha,alpha-Trehalose 6-phosphate + UDP  (cytoplasm)
   Genes: Klebsiella_sp_M5al__.RAST.CDS.3653
   MetaNetX MNXR69996

6. trehalose-6-phosphate hydrolase (TRE6PH), EC 3.2.1.93
   H2O + alpha,alpha-Trehalose 6-phosphate → D-Glucose 6-phosphate + D-glucose  (cytoplasm)
   Genes: Klebsiella_sp_M5al__.RAST.CDS.562
   MetaNetX MNXR93690

7. trehalose-phosphatase (TRE6PP), EC 3.1.3.12
   H2O + alpha,alpha-Trehalose 6-phosphate → phosphate + Trehalose  (cytoplasm)
   Genes: Klebsiella_sp_M5al__.RAST.CDS.3654
   MetaNetX MNXR5121

8. maltose trehalose isomerase (MTI), EC 5.4.99.16
   Trehalose ⇌ Maltose  (cytoplasm)
   Genes: Klebsiella_sp_M5al__.RAST.CDS.3319
   MetaNetX MNXR3648

9. Amylomaltase (maltotriose) (AMALT1), EC 2.4.1.25
   Maltose + maltotriose → D-glucose + Maltotetraose  (cytoplasm)
   Genes: Klebsiella_sp_M5al__.RAST.CDS.5220
   MetaNetX MNXR94163

10. Amylomaltase (maltotetraose) (AMALT2), EC 2.4.1.25
   Maltose + Maltotetraose → D-glucose + maltopentaose  (cytoplasm)
   Genes: Klebsiella_sp_M5al__.RAST.CDS.5220
   MetaNetX MNXR94164

11. Amylomaltase (maltopentaose) (AMALT3), EC 2.4.1.25
   Maltose + maltopentaose → D-glucose + Maltohexaose  (cytoplasm)
   Genes: Klebsiella_sp_M5al__.RAST.CDS.5220
   MetaNetX MNXR94165

12. Amylomaltase (maltohexaose) (AMALT4), EC 2.4.1.25
   Maltose + Maltohexaose → D-glucose + maltoheptaose  (cytoplasm)
   Genes: Klebsiella_sp_M5al__.RAST.CDS.5220
   MetaNetX MNXR94166

13. Maltodextrin phosphorylase (maltoheptaose) (MLTP3), EC 2.4.1.1
   maltoheptaose + phosphate ⇌ D-Glucose 1-phosphate + Maltohexaose  (cytoplasm)
   Genes: Klebsiella_sp_M5al__.RAST.CDS.5221
   MetaNetX MNXR39736

14. Maltodextrin phosphorylase (maltopentaose) (MLTP1), EC 2.4.1.1
   maltopentaose + phosphate ⇌ D-Glucose 1-phosphate + Maltotetraose  (cytoplasm)
   Genes: Klebsiella_sp_M5al__.RAST.CDS.5221
   MetaNetX MNXR83380

15. Maltodextrin phosphorylase (maltohexaose) (MLTP2), EC 2.4.1.1
   Maltohexaose + phosphate ⇌ D-Glucose 1-phosphate + maltopentaose  (cytoplasm)
   Genes: Klebsiella_sp_M5al__.RAST.CDS.5221
   MetaNetX MNXR39735

16. Alpha-Glucosidase (MALT), EC 3.2.1.20
   H2O + Maltose → 2 D-glucose  (cytoplasm)
   Genes: Klebsiella_sp_M5al__.RAST.CDS.1765 or Klebsiella_sp_M5al__.RAST.CDS.1218
   KEGG R00028; MetaNetX MNXR101350

17. maltose O-acetyltransferase (MALTATr), EC 2.3.1.79
   Acetyl-CoA + Maltose ⇌ Acetyl-maltose + CoA  (cytoplasm)
   Genes: Klebsiella_sp_M5al__.RAST.CDS.1320
   MetaNetX MNXR3392

18. Alpha, Alpha-Trehalase (TREH), EC 3.2.1.28
   H2O + Trehalose → 2 D-glucose  (cytoplasm)
   Genes: Klebsiella_sp_M5al__.RAST.CDS.3545 or Klebsiella_sp_M5al__.RAST.CDS.5336
   KEGG R06103; MetaNetX MNXR95163

19. glycogen synthase (ADPGlc) (GLCS1), EC 2.4.1.21
   ADP alpha-D-glucoside(2-) → ADP + Glycogen + H+  (cytoplasm)
   Genes: Klebsiella_sp_M5al__.RAST.CDS.5229
   MetaNetX MNXR80378

20. glycogen phosphorylase (GLCP)
   Glycogen + phosphate → D-Glucose 1-phosphate  (cytoplasm)
   Genes: Klebsiella_sp_M5al__.RAST.CDS.5221 or Klebsiella_sp_M5al__.RAST.CDS.5228
   MetaNetX MNXR93939

21. maltose-6-phosphate hydrolase (MALT6PH), EC 3.2.1.122
   H2O + Maltose 6-phosphate → D-Glucose 6-phosphate + D-glucose  (cytoplasm)
   Genes: Klebsiella_sp_M5al__.RAST.CDS.5569 or Klebsiella_sp_M5al__.RAST.CDS.3740 or Klebsiella_sp_M5al__.RAST.CDS.5502
   MetaNetX MNXR93691

22. UDPglucose Pyrophosphohydrolase (UDPGP), EC 3.6.1.45, 3.6.1.8, 3.6.1.9
   H2O + UDPglucose → D-Glucose 1-phosphate + 2 H+ + UMP  (cytoplasm)
   Genes: Klebsiella_sp_M5al__.RAST.CDS.1342
   KEGG R00287; MetaNetX MNXR105070

Genes: Klebsiella_sp_M5al__.RAST.CDS.5220, Klebsiella_sp_M5al__.RAST.CDS.4475, Klebsiella_sp_M5al__.RAST.CDS.1427, Klebsiella_sp_M5al__.RAST.CDS.3541, Klebsiella_sp_M5al__.RAST.CDS.4668, Klebsiella_sp_M5al__.RAST.CDS.3271, Klebsiella_sp_M5al__.RAST.CDS.2336, Klebsiella_sp_M5al__.RAST.CDS.5221, Klebsiella_sp_M5al__.RAST.CDS.5228, Klebsiella_sp_M5al__.RAST.CDS.5229, Klebsiella_sp_M5al__.RAST.CDS.1765, Klebsiella_sp_M5al__.RAST.CDS.1218, Klebsiella_sp_M5al__.RAST.CDS.5569, Klebsiella_sp_M5al__.RAST.CDS.3740, Klebsiella_sp_M5al__.RAST.CDS.5502, Klebsiella_sp_M5al__.RAST.CDS.1320, Klebsiella_sp_M5al__.RAST.CDS.3319, Klebsiella_sp_M5al__.RAST.CDS.562, Klebsiella_sp_M5al__.RAST.CDS.3654, Klebsiella_sp_M5al__.RAST.CDS.3653, Klebsiella_sp_M5al__.RAST.CDS.3545, Klebsiella_sp_M5al__.RAST.CDS.5336, Klebsiella_sp_M5al__.RAST.CDS.1342